CoA synthesis in Staphylococcus aureus subsp aureus CIG1524
Subsystem of AGORA2 Staphylococcus aureus subsp aureus CIG1524, a genome-scale metabolic model of Staphylococcus aureus subsp aureus CIG1524, version 2.01. It holds 11 reactions and 10 genes.

1. acyl-carrier protein synthase (ACPS1), EC 2.7.8.7
   apoprotein + CoA → acyl carrier protein + H+ + adenosine 3,5-bismonophosphate(4-)  (cytosol)
   Genes: DH38_RS16265
   MetaNetX MNXR81542

2. 3-methyl-2-oxobutanoate hydroxymethyltransferase (MOHMT), EC 2.1.2.11
   3-methyl-2-oxobutanoate + H2O + 5,10-Methylenetetrahydrofolate → 2-Dehydropantoate + 5,6,7,8-Tetrahydrofolate  (cytosol)
   Genes: 931454.3.413.peg
   MetaNetX MNXR3626

3. 2-dehydropantoate 2-reductase (DPR), EC 1.1.1.169
   2-Dehydropantoate + H+ + NADPH → NADP+ + (R)-Pantoate  (cytosol)
   Genes: 931454.3.272.peg or 931454.3.414.peg

4. pantothenate synthase (PANTS), EC 6.3.2.1
   beta-alanine + ATP + (R)-Pantoate → AMP + H+ + (R)-Pantothenate + Diphosphate  (cytosol)
   Genes: 931454.3.412.peg
   MetaNetX MNXR4088

5. Pantothenate Kinase (PNTK), EC 2.7.1.33
   ATP + (R)-Pantothenate → D-4-Phosphopantothenate + ADP + H+  (cytosol)
   Genes: 931454.3.2517_8.peg
   Rhea 16376; KEGG R03018; MetaNetX MNXR103050

6. Phosphopantothenate-Cysteine Ligase (PPNCL3), EC 6.3.2.-, 6.3.2.5
   D-4-Phosphopantothenate + ATP + L-cysteine → N-((R)-4-Phosphopantothenoyl)-L-cysteine + AMP + H+ + Diphosphate  (cytosol)
   Genes: DH38_RS11890
   Rhea 25159; KEGG R04230; MetaNetX MNXR103120

7. Phosphopantothenoylcysteine Decarboxylase (PPCDC), EC 4.1.1.36
   N-((R)-4-Phosphopantothenoyl)-L-cysteine + H+ → CO2 + Pantetheine 4-phosphate  (cytosol)
   Genes: 931454.3.1598.peg
   Rhea 16796; KEGG R03269; MetaNetX MNXR103098

8. Phosphopantetheine Adenylyltransferase (Ec 2.7.7.3) (PTPAT)
   ATP + H+ + Pantetheine 4-phosphate → Dephospho-CoA + Diphosphate  (cytosol)
   Genes: 931454.3.1513_15.peg
   MetaNetX MNXR4514

9. Dephospho Coenzyme A Kinase (DPCOAK), EC 2.7.1.24
   ATP + Dephospho-CoA → ADP + CoA + H+  (cytosol)
   Genes: 931454.3.2079_12.peg
   Rhea 18248; KEGG R00130; MetaNetX MNXR97762

10. ATP:Pantothenate 4-Phosphotransferase (r0578), EC 2.7.1.33
   ATP + pantetheine ⇌ ADP + H+ + Pantetheine 4-phosphate  (cytosol)
   Genes: 931454.3.2517_8.peg
   MetaNetX MNXR5843

11. (R)-4-Phosphopantothenate:L-Cysteine Ligase Ec:6.3.2.5 (r0671)
   D-4-Phosphopantothenate + CTP + L-cysteine → N-((R)-4-Phosphopantothenoyl)-L-cysteine + CMP + H+ + Diphosphate  (cytosol)
   Genes: 931454.3.1598.peg
   MetaNetX MNXR4400

Genes: DH38_RS16265, 931454.3.2079_12.peg, 931454.3.272.peg, 931454.3.414.peg, 931454.3.413.peg, 931454.3.412.peg, 931454.3.2517_8.peg, 931454.3.1598.peg, DH38_RS11890, 931454.3.1513_15.peg